One subsystem of AGORA 1.03 Butyrivibrio crossotus DSM 2876, a genome-scale metabolic model of Butyrivibrio crossotus DSM 2876: 11 reactions and 12 genes.

1. acetaldehyde dehydrogenase (acetylating), EC 1.2.1.10
   acetaldehyde + CoA + NAD+ ⇌ Acetyl-CoA + H+ + NADH  (cytosol)
   Genes: 511680.4.peg.2235

2. Acetyl-CoA:carbon-dioxide ligase (ADP-forming)
   Acetyl-CoA + Carboxybiotin-carboxyl-carrier protein → Holocarboxylase (biotin covalent bound to Lys residue of apoC) + Malonyl-CoA  (cytosol)
   Genes: 511680.4.peg.702 or 511680.4.peg.732 or 511680.4.peg.85

3. phosphotransacetylase, EC 2.3.1.8
   Acetyl-CoA + phosphate ⇌ Acetyl phosphate + CoA  (cytosol)
   Genes: 511680.4.peg.48

4. acetate kinase, EC 2.7.2.1, 2.7.2.15
   acetate + ATP ⇌ Acetyl phosphate + ADP  (cytosol)
   Genes: 511680.4.peg.47

5. alcohol dehydrogenase (glycerol), EC 1.1.1.21, 1.1.1.72
   D-Glyceraldehyde + H+ + NADH ⇌ Glycerol + NAD+  (cytosol)
   Genes: 511680.4.peg.2235

6. Hydroxyacylglutathione Hydrolase, EC 3.1.2.6
   H2O + (R)-S-lactoylglutathionate(1-) → Reduced glutathione + H+ + (R)-lactate  (cytosol)
   Genes: 511680.4.peg.920

7. D-Lactate dehydrogenase irreversible
   2 Ferricytochrome c + (R)-lactate → 2 Ferrocytochrome C + 2 H+ + pyruvate  (cytosol)
   Genes: 511680.4.peg.560

8. D-Lactate Dehydrogenase, EC 1.1.1.28
   (R)-lactate + NAD+ ⇌ H+ + NADH + pyruvate  (cytosol)
   Genes: 511680.4.peg.560

9. pyruvate formate lyase, EC 2.3.1.54
   CoA + pyruvate → Acetyl-CoA + Formate  (cytosol)
   Genes: 511680.4.peg.1757 and 511680.4.peg.1758

10. D-lactate dehydrogenase
   (R)-lactate + Ubiquinone-8 → pyruvate + Ubiquinol-8  (cytosol)
   Genes: 511680.4.peg.560

11. Methylglyoxal Synthase, EC 4.2.3.3
   Dihydroxyacetone phosphate → methylglyoxal + phosphate  (cytosol)
   Genes: 511680.4.peg.1253 or 511680.4.peg.1527

Subsystem: Pyruvate metabolism